model_modified (SysBioChalmers/EnzymeConstrained_humanModels): Beta oxidation of di-unsaturated fatty acids (n-6) (peroxisomal)
Organism: Homo sapiens
19 reactions and 12 genes.

1. HMR_3301, EC 1.3.3.6
   linoleoyl-CoA + O2 => H2O2 + trans,cis,cis-2,9,12-octadecatrienoyl-CoA  (peroxisome)
   Genes: ACOX3 or ACOX1
   Evidence: PMID 8973539, 10407780, 11356167

2. HMR_3302, EC 4.2.1.17
   H2O + trans,cis,cis-2,9,12-octadecatrienoyl-CoA => (3S)-3-hydroxylinoleoyl-CoA  (peroxisome)
   Genes: HADHA and EHHADH and ECI1 and ECI2
   Evidence: PMID 9920399, 10407780, 7923814, 9568246

3. HMR_3304, EC 1.1.1.35, 1.1.1.211
   (3S)-3-hydroxylinoleoyl-CoA + NAD+ => 3-oxolinoleoyl-CoA + H+ + NADH  (peroxisome)
   Genes: ACAA1 and EHHADH and HSD17B4
   Evidence: PMID 7846063

4. HMR_3305, EC 2.3.1.16
   3-oxolinoleoyl-CoA + CoA => acetyl-CoA + cis,cis-palmito-7,10-dienoyl-CoA  (peroxisome)
   Genes: ACAA1 and MYO5B
   Evidence: PMID 10407780, 9920399, 7923814, 9568246

5. HMR_3306, EC 1.3.3.6
   cis,cis-palmito-7,10-dienoyl-CoA + O2 => H2O2 + trans,cis,cis-2,7,10-hexadecatrienoyl-CoA  (peroxisome)
   Genes: ACOX3 or ACOX1
   Evidence: PMID 8973539, 10407780, 11356167

6. HMR_3307, EC 4.2.1.17
   H2O + trans,cis,cis-2,7,10-hexadecatrienoyl-CoA => (3S)-3-hydroxy-cis,cis-palmito-7,10-dienoyl-CoA  (peroxisome)
   Genes: HADHA and EHHADH and ECI1 and ECI2
   Evidence: PMID 9920399, 9568246, 7923814, 10407780, 7775433

7. HMR_3309, EC 1.1.1.35, 1.1.1.211
   (3S)-3-hydroxy-cis,cis-palmito-7,10-dienoyl-CoA + NAD+ => 3-oxo-cis,cis-7,10-hexadecadienoyl-CoA + H+ + NADH  (peroxisome)
   Genes: ACAA1 and EHHADH and HSD17B4
   Evidence: PMID 10407780, 7775433

8. HMR_3310, EC 2.3.1.16
   3-oxo-cis,cis-7,10-hexadecadienoyl-CoA + CoA => acetyl-CoA + cis,cis-myristo-5,8-dienoyl-CoA  (peroxisome)
   Genes: ACAA1 and MYO5B
   Evidence: PMID 10407780, 9568246, 7923814, 9920399, 7775433

9. HMR_3311, EC 1.3.3.6
   cis,cis-myristo-5,8-dienoyl-CoA + O2 => H2O2 + trans-2-cis,cis-5,8-tetradecatrienoyl-CoA  (peroxisome)
   Genes: ACOX3 or ACOX1
   Evidence: PMID 8973539, 10407780, 11356167

10. HMR_3312, EC 4.2.1.17
   H2O + trans-2-cis,cis-5,8-tetradecatrienoyl-CoA => 3(S)-hydroxy-(5Z,8Z)-tetradecadienoyl-CoA  (peroxisome)
   Genes: HADHA and EHHADH and ECI1 and ECI2
   Evidence: PMID 9920399, 10407780, 7923814, 9568246

11. HMR_3314, EC 1.1.1.35, 1.1.1.211
   3(S)-hydroxy-(5Z,8Z)-tetradecadienoyl-CoA + NAD+ => 3-oxo-cis,cis-5,8-tetradecadienoyl-CoA + H+ + NADH  (peroxisome)
   Genes: ACAA1 and EHHADH and HSD17B4
   Evidence: PMID 11451959

12. HMR_3315, EC 2.3.1.16
   3-oxo-cis,cis-5,8-tetradecadienoyl-CoA + CoA => acetyl-CoA + cis,cis-3,6-dodecadienoyl-CoA  (peroxisome)
   Genes: ACAA1 and MYO5B
   Evidence: PMID 10407780, 9920399, 7923814, 9568246

13. HMR_3316, EC 5.3.3.8
   cis,cis-3,6-dodecadienoyl-CoA + O2 => H2O2 + trans,cis-lauro-2,6-dienoyl-CoA  (peroxisome)
   Genes: HADHA and EHHADH and ECI1 and ECI2
   Evidence: PMID 10407780

14. HMR_3317, EC 4.2.1.17
   H2O + trans,cis-lauro-2,6-dienoyl-CoA => (3S)-3-hydroxydodec-cis-6-enoyl-CoA  (peroxisome)
   Genes: HADHA and EHHADH and ECI1 and ECI2
   Evidence: PMID 9920399, 10407780, 7923814, 9568246

15. HMR_3319, EC 1.1.1.35, 1.1.1.211
   (3S)-3-hydroxydodec-cis-6-enoyl-CoA + NAD+ => 3-oxolaur-6-cis-enoyl-CoA + H+ + NADH  (peroxisome)
   Genes: ACAA1 and EHHADH and HSD17B4

16. HMR_3320, EC 2.3.1.16
   3-oxolaur-6-cis-enoyl-CoA + CoA => 4-cis-decenoyl-CoA + acetyl-CoA  (peroxisome)
   Genes: ACAA1 and MYO5B
   Evidence: PMID 7923814, 9920399, 10407780, 9568246

17. Acyl Coenzyme A Oxidase, EC 1.3.3.6
   4-cis-decenoyl-CoA => 2-trans-4-cis-decadienoyl-CoA + 2 H+  (peroxisome)
   Genes: ACOX3 or ACOX1
   Evidence: PMID 8973539, 10407780, 11356167

18. 2, 4-Dienoyl Coenzyme A Reductase (NADPH), EC 1.3.1.34
   2-trans-4-cis-decadienoyl-CoA + NAD+ => H+ + NADH + trans-3-decenoyl-CoA  (peroxisome)
   Genes: DECR1 or DECR2 or ENSG00000274296
   Evidence: PMID 7775433, 11356164

19. HMR_3323, EC 5.3.3.8
   (2E)-decenoyl-CoA <=> trans-3-decenoyl-CoA  (peroxisome)
   Genes: HADHA and EHHADH and ECI1 and ECI2

Genes: ACOX3, ACOX1, HADHA, EHHADH, ECI1, ECI2, ACAA1, HSD17B4, MYO5B, DECR1, DECR2, ENSG00000274296